A KEGG organism pathway
Organism: Thiorhodovibrio litoralis (Prokaryotes > Bacteria > other Gammaproteobacteria > Thiorhodovibrio)
Derived from the reference map by orthology, which does not show that the pathway is active here.

Reactions:
- Nitrogen => Ammonia. 16 ATP + Nitrogen + 8 Reduced ferredoxin + 8 H+ + 16 H2O <=> 16 Orthophosphate + 16 ADP + 8 Oxidized ferredoxin + 2 Ammonia + Hydrogen (R05185, EC 1.18.6.1). Catalysed by nitrogenase molybdenum-iron protein alpha chain: nifD_1 (Thiosp_00781); nitrogenase iron protein NifH: nifH1_1 (Thiosp_00780); nitrogenase molybdenum-iron protein beta chain: nifK_1 (Thiosp_00782).
- Hydroxylamine => Nitrite. Hydroxylamine + H2O + 4 Ferricytochrome c <=> Nitrite + 4 Ferrocytochrome c + 5 H+ (R10164, EC 1.7.2.6). Catalysed by hydroxylamine dehydrogenase: hao1_1 (Thiosp_01677).

Name of this pathway: Nitrogen cycle - Thiorhodovibrio litoralis
KEGG pathway tlr01310
Class: Pathway map

Modules complete in this genome:
- Nitrogen fixation, nitrogen => ammonia (M00175)
